One subsystem of NP_bin_35_pep (JianfengLiu1/Biohydrogen_GEMs_iMeta), a genome-scale metabolic model of an organism or community that the file does not name: 16 reactions and 11 genes.
The model file names no subsystems; reactions are grouped by the subsystem or pathway that their identifiers have in BiGG, VMH, KEGG or MetaCyc, so a group may be only a fragment of its pathway.

reaction | equation | compartment | EC | gene rule | PMID
Acetylornithine deacetylase | N2-Acetyl-L-ornithine + H2O => Acetate + Ornithine | cytosol | 3.5.1.14, 3.5.1.16 | NP_bin_35_GM000523 | -
Ornithine carbamoyltransferase | Carbamoyl phosphate + Ornithine <=> L-Citrulline + H+ + Phosphate | cytosol | 2.1.3.3 | - | -
Argininosuccinate synthase | L-Aspartate + ATP + L-Citrulline => AMP + N(omega)-(L-Arginino)succinate + H+ + Diphosphate | cytosol | 6.3.4.5 | NP_bin_35_GM001955 | -
Argininosuccinate lyase | N(omega)-(L-Arginino)succinate <=> L-Arginine + Fumarate | cytosol | 4.3.2.1 | NP_bin_35_GM001956 | -
Acetylornithine transaminase | N2-Acetyl-L-ornithine + 2-Oxoglutarate <=> N-Acetyl-L-glutamate 5-semialdehyde + L-Glutamate | cytosol | 2.6.1.11 | NP_bin_35_GM002458 | -
N-acetyl-g-glutamyl-phosphate reductase | N-Acetyl-L-glutamate 5-semialdehyde + NADP+ + Phosphate <=> N-Acetyl-L-glutamyl 5-phosphate + H+ + NADPH | cytosol | 1.2.1.38 | NP_bin_35_GM000360 | -
N-acetylglutamate synthase | Acetyl-CoA + L-Glutamate => N-Acetyl-L-glutamate + CoA + H+ | cytosol | 2.3.1.1 | - | -
Acetylglutamate kinase | N-Acetyl-L-glutamate + ATP => N-Acetyl-L-glutamyl 5-phosphate + ADP | cytosol | 2.7.2.8 | NP_bin_35_GM002004 | -
Glutamate 5-kinase | ATP + L-Glutamate => ADP + L-Glutamate 5-phosphate | cytosol | 2.7.2.11 | - | -
Glutamate-5-semialdehyde dehydrogenase | L-Glutamate 5-phosphate + H+ + NADPH => L-Glutamate 5-semialdehyde + NADP+ + Phosphate | cytosol | 1.2.1.41 | NP_bin_35_GM001324 | -
L-glutamate 5-semialdehyde dehydratase (spontaneous) | L-Glutamate 5-semialdehyde => 1-Pyrroline-5-carboxylate + H2O + H+ | cytosol | - | none (spontaneous) | -
Glutamate 5 semialdehyde dehydrogenase | L-Glutamate 5-phosphate + H+ + NADH => L-Glutamate 5-semialdehyde + NAD+ + Phosphate | cytosol | 1.2.1.41 | NP_bin_35_GM001324 | -
Carbamoyl-phosphate synthase (glutamine-hydrolysing) | 2 ATP + L-Glutamine + H2O + Bicarbonate => 2 ADP + Carbamoyl phosphate + L-Glutamate + 2 H+ + Phosphate | cytosol | 6.3.5.5 | NP_bin_35_GM001454 or NP_bin_35_GM001455 or (NP_bin_35_GM001454 and NP_bin_35_GM001455) or (NP_bin_35_GM001454 and NP_bin_35_GM001727) | -
Putrescine Transaminase | 2-Oxoglutarate + Putrescine => 4-Aminobutanal + L-Glutamate | cytosol | 2.6.1.29, 2.6.1.82 | NP_bin_35_GM002458 | -
Aminobutyraldehyde dehydrogenase | 4-Aminobutanal + H2O + NAD+ => 4-Aminobutanoate + 2 H+ + NADH | cytosol | 1.2.1.-, 1.2.1.19, 1.2.1.3 | - | -
Succinate-semialdehyde dehydrogenase (NAD) | H2O + NAD+ + Succinic semialdehyde => 2 H+ + NADH + Succinate | cytosol | 1.2.1.16, 1.2.1.24 | NP_bin_35_GM002302 | -

Genes: NP_bin_35_GM002004, NP_bin_35_GM000523, NP_bin_35_GM002458, NP_bin_35_GM000360, NP_bin_35_GM001956, NP_bin_35_GM001955, NP_bin_35_GM001454, NP_bin_35_GM001455, NP_bin_35_GM001727, NP_bin_35_GM001324, NP_bin_35_GM002302

Subsystem: Arginine and proline metabolism